Secondary bile acid biosynthesis - Ruegeria sp. TM1040
KEGG pathway sit00121
Organism: Ruegeria sp. TM1040 (Prokaryotes > Bacteria > Alphaproteobacteria > Ruegeria)
The steps and any description are KEGG's general ones. This genome's genes are matched to them by orthology.
Class: Metabolism > Lipid metabolism

[Genes]
TM1040_2532: short-chain dehydrogenase/reductase SDR [K00076; EC 1.1.1.159]
